One subsystem of iJO1366 (opencobra/m_model_collection), a genome-scale metabolic model of Escherichia coli str. K-12 substr. MG1655: 9 reactions and 8 genes.
The model file names no subsystems; reactions are grouped by the subsystem or pathway that their identifiers have in BiGG, VMH, KEGG or MetaCyc, so a group may be only a fragment of its pathway.

reaction | equation | compartment | EC | gene rule | PMID
Aminoacetone:oxygen oxidoreductase(deaminating)(flavin-containing) | H2O + Aminoacetone + O2 => Ammonium + Methylglyoxal + Hydrogen peroxide | cytoplasm | 1.4.3.21, 1.4.3.4, 1.4.3.6 | - | -
aldose reductase (methylglyoxal) | NADPH + H+ + Methylglyoxal => NADP+ + Acetol | cytoplasm | 1.1.1, 1.1.1.- | dkgA or dkgB or yeaE or gpr | -
glyoxalase III | H2O + Methylglyoxal => D-Lactate + H+ | cytoplasm | 4.2.1.130 | - | -
D-Lactaldehyde:NAD+ 1-oxidoreductase | H+ + Methylglyoxal + NADH => NAD+ + D-Lactaldehyde | cytoplasm | 1.1.1.78, 1.1.1.79 | gldA | -
lacaldehyde reductase (R-propane-1,2-diol forming) | H+ + D-Lactaldehyde + NADH <=> NAD+ + (R)-Propane-1,2-diol | cytoplasm | 1.1.1.77 | - | -
L-Lactaldehyde:NADP+ 1-oxidoreductase | NADPH + H+ + Methylglyoxal => L-Lactaldehyde + NADP+ | cytoplasm | 1.1.1.283, 1.2.1.49 | - | -
lactoylglutathione lyase | Reduced glutathione + Methylglyoxal => (R)-S-Lactoylglutathione | cytoplasm | 4.4.1.5 | gloA | -
hydroxyacylglutathione hydrolase | H2O + (R)-S-Lactoylglutathione => Reduced glutathione + H+ + D-Lactate | cytoplasm | 3.1.2.6 | gloB | -
methylglyoxal synthase | Dihydroxyacetone phosphate => Phosphate + Methylglyoxal | cytoplasm | 4.2.3.3 | mgsA | -

Genes: dkgA, dkgB, yeaE, gpr, gloB, gldA, gloA, mgsA

Subsystem: Methylglyoxal Metabolism